iCBI665_updated (TrinhLab/ctherm-gem): Valine, leucine, and isoleucine metabolism
Organism: an organism or community that the file does not name
12 reactions and 12 genes.
The model file names no subsystems; reactions are grouped by the subsystem or pathway that their identifiers have in BiGG, VMH, KEGG or MetaCyc, so a group may be only a fragment of its pathway.

reaction | equation | compartment | EC | gene rule | PMID
pyruvate pyruvate acetaldehydetransferase decarboxylating | H+ + 2 Pyruvate <-> CO2 + ALCTT | unknownCompartment1 | 2.2.1.6 | (CLO1313_RS00530_CDS_1 and CLO1313_RS00535_CDS_1) or CLO1313_RS01575_CDS_1 | -
2 3 Dihydroxy 3 methylbutanoate NADP plus oxidoreductase isomerizing | H+ + ALCTT + NADPH -> NADP + 2,3-Dihydroxy-isovalerate | unknownCompartment1 | 1.1.1.383, 1.1.1.86 | CLO1313_RS00540_CDS_1 | -
2 3 Dihydroxy 3 methylbutanoate hydro lyase | 2,3-Dihydroxy-isovalerate -> H2O + 3-Methyl-2-oxobutanoate | unknownCompartment1 | 4.2.1.9 | CLO1313_RS01570_CDS_1 | -
acetyl CoA 3 methyl 2 oxobutanoate C acetyltransferase thioester hydrolysing carboxymethyl forming | H2O + Acetyl-CoA + 3-Methyl-2-oxobutanoate <-> H+ + CoA + 2-Isopropylmalate | unknownCompartment1 | 2.3.3.13 | CLO1313_RS04395_CDS_1 or CLO1313_RS00545_CDS_1 or CLO1313_RS03665_CDS_1 | -
2 Isopropylmalate hydro lyase | 2-Isopropylmalate <-> H2O + 2-Isopropylmaleate | unknownCompartment1 | 4.2.1.33 | CLO1313_RS14655_CDS_1 or CLO1313_RS14650_CDS_1 | -
3 Isopropylmalate hydro lyase | 3-Isopropylmalate <-> H2O + 2-Isopropylmaleate | unknownCompartment1 | 4.2.1.33 | CLO1313_RS14655_CDS_1 or CLO1313_RS14650_CDS_1 | -
L Valine 2 oxoglutarate aminotransferase | 2-Oxoglutarate + L-Valine <-> L-Glutamate + 3-Methyl-2-oxobutanoate | unknownCompartment1 | 2.6.1.42, 2.6.1.6 | CLO1313_RS06910_CDS_1 | -
L Leucine 2 oxoglutarate aminotransferase | L-Glutamate + 4MOP <-> 2-Oxoglutarate + L-Leucine | unknownCompartment1 | 2.6.1.42, 2.6.1.6, 2.6.1.67 | CLO1313_RS06910_CDS_1 | -
L Isoleucine 2 oxoglutarate aminotransferase | 2-Oxoglutarate + L-Isoleucine <-> L-Glutamate + 3MOP | unknownCompartment1 | 2.6.1.42 | CLO1313_RS06910_CDS_1 | -
3 Isopropylmalate NAD plus oxidoreductase | NAD + 3-Isopropylmalate <-> H+ + NADH + 2-isopropyl-3-oxosuccinate | unknownCompartment1 | 1.1.1.85 | CLO1313_RS14645_CDS_1 | -
R01652 | H+ + 2-isopropyl-3-oxosuccinate <-> CO2 + 4MOP | unknownCompartment1 | 1.1.1.85 | CLO1313_RS14645_CDS_1 | -
2 3 Dihydroxy 3 methylpentanoate hydro lyase | 2,3-Dihydroxy-3-methylvalerate -> H2O + 3MOP | unknownCompartment1 | 4.2.1.9 | CLO1313_RS01570_CDS_1 | -

Genes: CLO1313_RS00530_CDS_1, CLO1313_RS00535_CDS_1, CLO1313_RS01575_CDS_1, CLO1313_RS06910_CDS_1, CLO1313_RS01570_CDS_1, CLO1313_RS04395_CDS_1, CLO1313_RS00545_CDS_1, CLO1313_RS03665_CDS_1, CLO1313_RS00540_CDS_1, CLO1313_RS14655_CDS_1, CLO1313_RS14650_CDS_1, CLO1313_RS14645_CDS_1